Cardiolipin Biosynthesis CL(20:5(5Z,8Z,11Z,14Z,17Z)/16:1(9Z)/18:1(9Z)/20:4(5Z,8Z,11Z,14Z)) (SMP0236623)

Organism: Homo sapiens
Category: Metabolite Pathway / Metabolic

Summary:
Cardiolipin (CL) is an important component of the inner mitochondrial membrane where it constitutes about 20% of the total lipid composition. It is essential for the optimal function of numerous enzymes that are involved in mitochondrial energy metabolism (Wikipedia). Cardiolipin biosynthesis occurs mainly in the mitochondria, but there also exists an alternative synthesis route for CDP-diacylglycerol that takes place in the endoplasmic reticulum. This second route may supplement this pathway. All membrane-localized enzymes are coloured dark green in the image. First, dihydroxyacetone phosphate (or glycerone phosphate) from glycolysis is used by the cytosolic enzyme glycerol-3-phosphate dehydrogenase [NAD(+)] to synthesize sn-glycerol 3-phosphate. Second, the mitochondrial outer membrane enzyme glycerol-3-phosphate acyltransferase esterifies an acyl-group to the sn-1 position of sn-glycerol 3-phosphate to form 1-acyl-sn-glycerol 3-phosphate (lysophosphatidic acid or LPA). Third, the enzyme 1-acyl-sn-glycerol-3-phosphate acyltransferase converts LPA into phosphatidic acid (PA or 1,2-diacyl-sn-glycerol 3-phosphate) by esterifying an acyl-group to the sn-2 position of the glycerol backbone. PA is then transferred to the inner mitochondrial membrane to continue cardiolipin synthesis. Fourth, magnesium-dependent phosphatidate cytidylyltransferase catalyzes the conversion of PA into CDP-diacylglycerol. Fifth, CDP-diacylglycerol--glycerol-3-phosphate 3-phosphatidyltransferase synthesizes phosphatidylglycerophosphate (PGP). Sixth, phosphatidylglycerophosphatase and protein-tyrosine phosphatase dephosphorylates PGP to form phosphatidylglycerol (PG). Last, cardiolipin synthase catalyzes the synthesis of cardiolipin by transferring a phosphatidyl group from a second CDP-diacylglycerol to PG. It requires a divalent metal cation cofactor.

Reactions among these elements:
1. Dihydroxyacetone phosphate + NADH => Glycerol 3-phosphate + NAD; catalysed by Glycerol-3-phosphate dehydrogenase [NAD(+)], cytoplasmic (GPD1)
2. Eicosapentaenoyl-CoA + Glycerol 3-phosphate => Coenzyme A + LysoPA(20:5(5Z,8Z,11Z,14Z,17Z)/0:0); catalysed by Glycerol-3-phosphate acyltransferase (GPAM)

Proteins:
Glycerol-3-phosphate dehydrogenase [NAD(+)], cytoplasmic (GPD1, P21695); 1-Acyl-sn-glycerol-3-phosphate acyltransferase epsilon (AGPAT5, Q9NUQ2); Phosphatidate cytidylyltransferase 2 (CDS2, O95674); CDP-diacylglycerol--glycerol-3-phosphate 3-phosphatidyltransferase, mitochondrial (PGS1, Q32NB8); Phosphatidylglycerophosphatase and protein-tyrosine phosphatase 1 (PTPMT1, Q8WUK0); Cardiolipin synthase (CRLS1, Q9UJA2); Glycerol-3-phosphate acyltransferase

Genes in the diagram:
GPAM

Metabolites:
CDP-DG(18:1(9Z)/20:4(5Z,8Z,11Z,14Z)); Coenzyme A; Cytidine monophosphate; Cytidine triphosphate; Dihydroxyacetone phosphate; Eicosapentaenoyl-CoA; Glycerol 3-phosphate; Hydrogen Ion; LysoPA(20:5(5Z,8Z,11Z,14Z,17Z)/0:0); NAD; NADH; PA(20:5(5Z,8Z,11Z,14Z,17Z)/16:1(9Z)); Palmitoleyl-CoA; PG(16:0/16:0); Phosphate; Pyrophosphate; Water

References:
PMID 16678169, PMID 21173190, PMID 22409430, PMID 18238778, PMID 24549054, PMID 7772607, PMID 14702039, PMID 17974005